. (ModelSEED/MicrobiomeNotebooks): methanofuran biosynthesis
Organism: Slackia heliotrinireducens DSM 20476
6 reactions.
The model file names no subsystems; reactions are grouped by the subsystem or pathway that their identifiers have in BiGG, VMH, KEGG or MetaCyc, so a group may be only a fragment of its pathway.

1. rxn43971_c0, EC 4.2.3.153
   2 Glyceraldehyde3-phosphate → (4-formyl-2-furyl)methyl phosphate + 2 H2O + Phosphate  (cytosol)

2. rxn47122_c0, EC 2.6.1.108
   L-Alanine + (4-formyl-2-furyl)methyl phosphate → 2-methylamine-furan phosphate + Pyruvate  (cytosol)

3. rxn48557_c0, EC 2.7.4.31
   ATP + H+ + 2-methylamine-furan phosphate → 5-(aminomethyl)-3-furanmethanol diphosphate + ADP  (cytosol)

4. rxn41725_c0, EC 2.5.1.131
   (2S)-2-azaniumyl-5-{[2-(4-hydroxyphenyl)ethyl]amino}-5-oxopentanoate + 5-(aminomethyl)-3-furanmethanol diphosphate → PPi + H+ + (2S)-2-azaniumyl-5-{[2-(4-{[5-(azaniumylmethyl)furan-3-yl]methoxy}phenyl)ethyl]amino}-5-oxopentanoate  (cytosol)

5. rxn42902_c0
   (2S)-2-azaniumyl-5-{[2-(4-{[5-(azaniumylmethyl)furan-3-yl]methoxy}phenyl)ethyl]amino}-5-oxopentanoate + 2 L-Glutamate → 2 H2O + methanofuran b  (cytosol)

6. rxn47516_c0, EC 6.3.4.24
   ATP + L-Glutamate + Tyramine → (2S)-2-azaniumyl-5-{[2-(4-hydroxyphenyl)ethyl]amino}-5-oxopentanoate + ADP + Phosphate + H+  (cytosol)